One subsystem of BiGG (Jingyi-Cai/OptME), a genome-scale metabolic model of an organism or community that the file does not name: 3 reactions.
The model file names no subsystems; reactions are grouped by the subsystem or pathway that their identifiers have in BiGG, VMH, KEGG or MetaCyc, so a group may be only a fragment of its pathway.

1. Phenylalanine hydroxylase
   O2 + L-Phenylalanine + Tetrahydrobiopterin => 4a-Hydroxytetrahydrobiopterin + L-Tyrosine  (cytosol)

2. Aspartate---prephenate aminotransferase
   L-Aspartate + Prephenate <=> L-Arogenate + Oxaloacetate  (chloroplast)

3. Arogenate dehydrogenase
   L-Arogenate + NADP+ => CO2 + NADPH + L-Tyrosine  (chloroplast)

Subsystem: Amino acid metabolism: Phenylalanine, Tyrosine, Tryptophan biosynthesis